bin18.mdl (vicru93/Community-scale-metabolic-modelling-in-AD): Nicotinate and nicotinamide metabolism
Organism: an organism or community that the file does not name
12 reactions and 18 genes.
The model file names no subsystems; reactions are grouped by the subsystem or pathway that their identifiers have in BiGG, VMH, KEGG or MetaCyc, so a group may be only a fragment of its pathway.

1. L-aspartate:NAD+ oxidoreductase (deaminating), EC 1.4.1.21
   NAD + L-Aspartate -> NADH + 2 H+ + Iminoaspartate  (cytosol)
   Genes: bin18.fa_assembly.RAST.CDS.207 and bin18.fa_assembly.RAST.CDS.207_mRNA

2. glycerone phosphate:iminosuccinate alkyltransferase (cyclizing), EC 2.5.1.72
   Glycerone-phosphate + Iminoaspartate -> 2 H2O + Phosphate + Quinolinate  (cytosol)
   Genes: bin18.fa_assembly.RAST.CDS.1176_mRNA and bin18.fa_assembly.RAST.CDS.1176

3. Nicotinate-nucleotide:pyrophosphate phosphoribosyltransferase (carboxylating), EC 2.4.2.19
   H+ + PRPP + Quinolinate -> CO2 + PPi + Nicotinate ribonucleotide  (cytosol)
   Genes: bin18.fa_assembly.RAST.CDS.1098_mRNA and bin18.fa_assembly.RAST.CDS.1098

4. Nicotinate D-ribonucleotide phosphohydrolase, EC 3.1.3.5
   H2O + Nicotinate ribonucleotide -> Phosphate + Nicotinate D-ribonucleoside  (cytosol)
   Genes: bin18.fa_assembly.RAST.CDS.1362_mRNA and bin18.fa_assembly.RAST.CDS.1362

5. Nicotinate D-ribonucleotide:diphosphate phosphoribosyltransferase, EC 2.4.2.11
   PPi + Nicotinate ribonucleotide <-> PRPP + Niacin  (cytosol)
   Genes: bin18.fa_assembly.RAST.CDS.1213_mRNA and bin18.fa_assembly.RAST.CDS.1213

6. nicotinic acid mononucleotide pyrophosphorylase, EC 6.3.4.21, 2.4.2.11
   H2O + ATP + PRPP + Niacin -> ADP + Phosphate + PPi + H+ + Nicotinate ribonucleotide  (cytosol)
   Genes: bin18.fa_assembly.RAST.CDS.1213_mRNA and bin18.fa_assembly.RAST.CDS.1213

7. NAD+ phosphohydrolase, EC 3.6.1.9, 3.6.1.22
   H2O + NAD -> AMP + 2 H+ + Nicotinamide ribonucleotide  (cytosol)
   Genes: bin18.fa_assembly.RAST.CDS.1968_mRNA and bin18.fa_assembly.RAST.CDS.1968

8. Nicotinamide ribonucleotide phosphohydrolase, EC 3.1.3.5
   H2O + Nicotinamide ribonucleotide -> Phosphate + N-Ribosylnicotinamide  (cytosol)
   Genes: bin18.fa_assembly.RAST.CDS.1362_mRNA and bin18.fa_assembly.RAST.CDS.1362

9. ATP:nicotinamide-nucleotide adenylyltransferase, EC 2.7.7.18, 2.7.7.1
   ATP + Nicotinamide ribonucleotide -> NAD + PPi  (cytosol)
   Genes: bin18.fa_assembly.RAST.CDS.1986_mRNA and bin18.fa_assembly.RAST.CDS.1986

10. L-aspartate:NADP+ oxidoreductase (deaminating), EC 1.4.1.21
   NADP + L-Aspartate -> NADPH + 2 H+ + Iminoaspartate  (cytosol)
   Genes: bin18.fa_assembly.RAST.CDS.207 and bin18.fa_assembly.RAST.CDS.207_mRNA

11. ATP:NAD+ 2'-phosphotransferase, EC 2.7.1.23
   ATP + NAD <-> NADP + ADP + H+  (cytosol)
   Genes: bin18.fa_assembly.RAST.CDS.124 and bin18.fa_assembly.RAST.CDS.124_mRNA

12. deamido-NAD+:ammonia ligase (AMP-forming), EC 6.3.1.5, 6.3.5.1
   ATP + NH3 + Deamido-NAD -> NAD + PPi + AMP + 2 H+  (cytosol)
   Genes: bin18.fa_assembly.RAST.CDS.1548_mRNA and bin18.fa_assembly.RAST.CDS.1548

Genes: bin18.fa_assembly.RAST.CDS.1176_mRNA, bin18.fa_assembly.RAST.CDS.1176, bin18.fa_assembly.RAST.CDS.1362_mRNA, bin18.fa_assembly.RAST.CDS.1362, bin18.fa_assembly.RAST.CDS.207, bin18.fa_assembly.RAST.CDS.207_mRNA, bin18.fa_assembly.RAST.CDS.1098_mRNA, bin18.fa_assembly.RAST.CDS.1098, bin18.fa_assembly.RAST.CDS.1986_mRNA, bin18.fa_assembly.RAST.CDS.1986, bin18.fa_assembly.RAST.CDS.1213_mRNA, bin18.fa_assembly.RAST.CDS.1213, bin18.fa_assembly.RAST.CDS.1968_mRNA, bin18.fa_assembly.RAST.CDS.1968, bin18.fa_assembly.RAST.CDS.124, bin18.fa_assembly.RAST.CDS.124_mRNA, bin18.fa_assembly.RAST.CDS.1548_mRNA, bin18.fa_assembly.RAST.CDS.1548